Pathway: Naphthalene degradation - Rheinheimera sp. F8
KEGG pathway rhei00626
Organism: Rheinheimera sp. F8 (Prokaryotes > Bacteria > other Gammaproteobacteria > Rheinheimera)
Derived from the reference map by orthology, which does not show that the pathway is active here.
Class: Metabolism > Xenobiotics biodegradation and metabolism

[Reactions]
1-Hydroxymethylnaphthalene => 1-Naphthaldehyde. 1-Hydroxymethylnaphthalene + NAD+ <=> 1-Naphthaldehyde + NADH + H+ (R06917, EC 1.1.1.1). Catalysed by S-(hydroxymethyl)glutathione dehydrogenase / alcohol dehydrogenase: ATY27_16940.
(2-Naphthyl)methanol => 2-Naphthaldehyde. (2-Naphthyl)methanol + NAD+ <=> 2-Naphthaldehyde + NADH + H+ (R06927, EC 1.1.1.1). Catalysed by S-(hydroxymethyl)glutathione dehydrogenase / alcohol dehydrogenase: ATY27_16940.
